Urea cycle and metabolism of amino groups in Acinetobacter baumannii strain 509173.8
Subsystem of iCN718 strain model 509173.8, a genome-scale metabolic model of Acinetobacter baumannii strain 509173.8. It holds 20 reactions and 25 genes.

1. Glutamate 5-kinase, EC 2.7.2.11
   ATP C10H12N5O13P3 + L-Glutamate -> ADP C10H12N5O10P2 + L-Glutamate 5-phosphate  (cytosol)
   Genes: ABAYE0962

2. Glutamate-5-semialdehyde dehydrogenase, EC 1.2.1.41
   L-Glutamate 5-phosphate + H+ + NADPH -> L-Glutamate 5-semialdehyde + NADP+ + Phosphate  (cytosol)
   Genes: ABAYE3276

3. L-glutamate 5-semialdehyde dehydratase (spontaneous)
   L-Glutamate 5-semialdehyde <-> 1-Pyrroline-5-carboxylate + H2O + H+  (cytosol)

4. Pyrroline-5-carboxylate reductase, EC 1.5.1.2
   1-Pyrroline-5-carboxylate + 2 H+ + NADPH <-> NADP+ + L-Proline  (cytosol)
   Genes: ABAYE2533 or ABAYE3151

5. Pyrroline-5-carboxylate reductase(nadh), EC 1.5.1.2, 1.5.99.8
   1-Pyrroline-5-carboxylate + 2 H+ + NADH -> NAD+ + L-Proline  (cytosol)
   Genes: ABAYE2533 or ABAYE3151

6. N-acetylglutamate synthase, EC 2.3.1.1
   Acetyl-CoA + L-Glutamate -> N-Acetyl-L-glutamate + CoA + H+  (cytosol)
   Genes: ABAYE3105 or ABAYE3839

7. Acetylglutamate kinase, EC 2.7.2.8
   N-Acetyl-L-glutamate + ATP C10H12N5O13P3 -> N-Acetyl-L-glutamyl 5-phosphate + ADP C10H12N5O10P2  (cytosol)
   Genes: ABAYE2927

8. N-acetyl-g-glutamyl-phosphate reductase, EC 1.2.1.38
   N-Acetyl-L-glutamyl 5-phosphate + H+ + NADPH -> N-Acetyl-L-glutamate 5-semialdehyde + NADP+ + Phosphate  (cytosol)
   Genes: ABAYE1653

9. Acetylornithine transaminase, EC 2.6.1.11
   N-Acetyl-L-glutamate 5-semialdehyde + L-Glutamate -> N2-Acetyl-L-ornithine + 2-Oxoglutarate  (cytosol)
   Genes: ABAYE1625

10. Ornithine transacetylase, EC 2.3.1.35
   N2-Acetyl-L-ornithine + L-Glutamate <-> N-Acetyl-L-glutamate + Ornithine  (cytosol)
   Genes: ABAYE3105

11. Ornithine carbamoyltransferase, EC 2.1.3.3
   Carbamoyl phosphate + Ornithine -> L-Citrulline + H+ + Phosphate  (cytosol)
   Genes: ABAYE1571

12. Argininosuccinate synthase, EC 6.3.4.5
   L-Aspartate + ATP C10H12N5O13P3 + L-Citrulline <-> AMP C10H12N5O7P + N(omega)-(L-Arginino)succinate + H+ + Diphosphate  (cytosol)
   Genes: ABAYE2641

13. Argininosuccinate lyase, EC 4.3.2.1
   N(omega)-(L-Arginino)succinate <-> L-Arginine + Fumarate  (cytosol)
   Genes: ABAYE3511

14. N4 AcetylaminobutanalNAD oxidoreductase, EC 1.2.1.3
   H2O + N4 Acetylaminobutanal C6H11NO2 + NAD+ <-> 4 Acetamidobutanoate C6H10NO3 + 2 H+ + NADH  (cytosol)
   Genes: ABAYE1028 or ABAYE1460 or ABAYE2333 or ABAYE2837

15. 4-Aminobutyraldehyde:NAD+ oxidoreductase, EC 1.2.1, 1.2.1.3
   4-Aminobutanal + H2O + NADP+ <-> 4-Aminobutanoate + 2 H+ + NADPH  (cytosol)
   Genes: ABAYE1028 or ABAYE1460 or ABAYE2333 or ABAYE2837

16. Alpha-Aminobutyryl histidine hydrolase, EC 3.4.13.18, 3.4.13.20, 3.4.13.3
   4-Aminobutanoate + L-Histidine <-> H2O + Homocarnosine  (cytosol)
   Genes: ABAYE1209

17. Methylthioadenosine nucleosidase, EC 3.2.2.16, 3.2.2.9
   5-Methylthioadenosine + H2O <-> 5-Methylthio-D-ribose + Adenine  (cytosol)
   Genes: ABAYE3028 or ABAYE3846

18. GUANIDINOBUTANAMIDE-NH3-RXN, EC 3.5.1.4
   4 Guanidinobutanamide C5H13N4O + H2O <-> 4 Guanidinobutanoate C5H11N3O2 + Ammonium  (cytosol)
   Genes: ABAYE1700 or ABAYE2422

19. Urease, EC 3.5.1.5
   H2O + 2 H+ + Urea CH4N2O <-> CO2 + 2 Ammonium  (cytosol)
   Genes: ABAYE2776 and ABAYE2777 and ABAYE2778

20. Allophanate hydrolase, EC 3.5.1.54
   Allophanate C2H3N2O3 + H2O + 3 H+ <-> 2 CO2 + 2 Ammonium  (cytosol)
   Genes: ABAYE2439

Genes: ABAYE0962, ABAYE3276, ABAYE2533, ABAYE3151, ABAYE3105, ABAYE3839, ABAYE2927, ABAYE1653, ABAYE1625, ABAYE1571, ABAYE2641, ABAYE3511, ABAYE1028, ABAYE1460, ABAYE2333, ABAYE2837, ABAYE3028, ABAYE3846, ABAYE1209, ABAYE1700, ABAYE2422, ABAYE2776, ABAYE2777, ABAYE2778, ABAYE2439